allOutput (diCenzo-GC/S_meliloti_pSymA_swapping): Inositol phosphate metabolism
Organism: an organism or community that the file does not name
6 reactions and 7 genes.
The model file names no subsystems; reactions are grouped by the subsystem or pathway that their identifiers have in BiGG, VMH, KEGG or MetaCyc, so a group may be only a fragment of its pathway.

- H2O + Inositol 1-phosphate → H+ + Phosphate + L-Inositol in the cytosol. myo-Inositol 1-phosphate phosphahydrolase (EC 3.1.3.25), encoded by (smc03994 or Annotation_Ak83.CDS.9297 or Annotation_Ak83.CDS.9489 or Annotation_Ak83.CDS.2120) or ((smc03994)).
- H2O + Inositol 4-phosphate → H+ + Phosphate + L-Inositol in the cytosol. myo-Inositol 4-phosphate phosphahydrolase (EC 3.1.3.25), encoded by (smc03994 or Annotation_Ak83.CDS.9297 or Annotation_Ak83.CDS.9489 or Annotation_Ak83.CDS.2120) or ((smc03994)).
- DKHP ⇌ 3-Oxopropanoate + Glycerone-phosphate in the cytosol. 5-Dehydro-2-deoxy-D-glyconate-6-phosphate (EC 4.1.2.29), encoded by unknown gene.
- 2-Inosose → H2O + DKDI in the cytosol. 2,4,6/3,5-Pentahydroxycyclohexanone hydro-lyase (EC 4.2.1.44), encoded by smc00433 or (smc00433).
- H2O + DKDI → H+ + 5-Deoxy glucuronic acid in the cytosol. rxn12147 (EC 3.7.1.-, 3.7.1.22), encoded by smc01166 or (smc01166).
- 5-Deoxy glucuronic acid ⇌ DKH in the cytosol. rxn12146 (EC 5.3.1.-), encoded by smc00432 or (smc00432).